Transport, Inner Membrane in an organism or community that the file does not name (part 1 of 2)
Subsystem of SRR9222419.asm1 (Gibbons-Lab/2021_microbiome_course_data), a genome-scale metabolic model of an organism or community that the file does not name. It holds 257 reactions and 168 genes.
The model file names no subsystems; reactions are grouped by the subsystem or pathway that their identifiers have in BiGG, VMH, KEGG or MetaCyc, so a group may be only a fragment of its pathway.

1. 1,2 diacylglycerol transport via flipping (periplasm to cytoplasm, n-C12:0) (12DGR120tipp)
   1,2-Diacyl-sn-glycerol (didodecanoyl, n-C12:0) [periplasm] -> 1,2-Diacyl-sn-glycerol (didodecanoyl, n-C12:0) [cytosol]
   MetaNetX MNXR94675

2. 1,2 diacylglycerol transport via flipping (periplasm to cytoplasm, n-C14:0) (12DGR140tipp)
   1,2-Diacyl-sn-glycerol (ditetradecanoyl, n-C14:0) [periplasm] -> 1,2-Diacyl-sn-glycerol (ditetradecanoyl, n-C14:0) [cytosol]
   MetaNetX MNXR94676

3. 1,2 diacylglycerol transport via flipping (periplasm to cytoplasm, n-C14:1) (12DGR141tipp)
   1,2-Diacyl-sn-glycerol (ditetradec-7-enoyl, n-C14:1) [periplasm] -> 1,2-Diacyl-sn-glycerol (ditetradec-7-enoyl, n-C14:1) [cytosol]
   MetaNetX MNXR94677

4. 1,2 diacylglycerol transport via flipping (periplasm to cytoplasm, n-C16:0) (12DGR160tipp)
   1,2-Diacyl-sn-glycerol (dihexadecanoyl, n-C16:0) [periplasm] -> 1,2-Diacyl-sn-glycerol (dihexadecanoyl, n-C16:0) [cytosol]
   MetaNetX MNXR94678

5. 1,2 diacylglycerol transport via flipping (periplasm to cytoplasm, n-C16:1) (12DGR161tipp)
   1,2-Diacyl-sn-glycerol (dihexadec-9-enoyl, n-C16:1) [periplasm] -> 1,2-Diacyl-sn-glycerol (dihexadec-9-enoyl, n-C16:1) [cytosol]
   MetaNetX MNXR94679

6. 1,2 diacylglycerol transport via flipping (periplasm to cytoplasm, n-C18:0) (12DGR180tipp)
   1,2-Diacyl-sn-glycerol (dioctadecanoyl, n-C18:0) [periplasm] -> 1,2-Diacyl-sn-glycerol (dioctadecanoyl, n-C18:0) [cytosol]
   MetaNetX MNXR94680

7. 1,2 diacylglycerol transport via flipping (periplasm to cytoplasm, n-C18:1) (12DGR181tipp)
   1,2-Diacyl-sn-glycerol (dioctadec-11-enoyl, n-C18:1) [periplasm] -> 1,2-Diacyl-sn-glycerol (dioctadec-11-enoyl, n-C18:1) [cytosol]
   MetaNetX MNXR94681

8. 2 5 diketo D gluconate transport via proton symport  reversible  periplasm (25DKGLCNt2rpp)
   2,5-diketo-D-gluconate [periplasm] + H+ [periplasm] -> 2,5-diketo-D-gluconate [cytosol] + H+ [cytosol]

9. 2-Acyl-sn-glycero-3-phosphatidate (n-C14:1) transporter via facilitated diffusion (periplasm) (2AGPA141tipp)
   2-tetradec-7-enoyl-sn-glycerol 3-phosphate [periplasm] -> 2-tetradec-7-enoyl-sn-glycerol 3-phosphate [cytosol]
   MetaNetX MNXR94745

10. 2-Acyl-sn-glycero-3-phosphatidate (n-C16:1) transporter via facilitated diffusion (periplasm) (2AGPA161tipp)
   2-hexadec-9-enoyl-sn-glycerol 3-phosphate [periplasm] -> 2-hexadec-9-enoyl-sn-glycerol 3-phosphate [cytosol]
   MetaNetX MNXR94747

11. 2-Acyl-sn-glycero-3-phosphoethanolamine (n-C12:0) transporter via facilitated diffusion (periplasm) (2AGPE120tipp)
   2-Acyl-sn-glycero-3-phosphoethanolamine (n-C12:0) [periplasm] -> 2-Acyl-sn-glycero-3-phosphoethanolamine (n-C12:0) [cytosol]
   MetaNetX MNXR94750

12. 2-Acyl-sn-glycero-3-phosphoethanolamine (n-C14:0) transporter via facilitated diffusion (periplasm) (2AGPE140tipp)
   2-Acyl-sn-glycero-3-phosphoethanolamine (n-C14:0) [periplasm] -> 2-Acyl-sn-glycero-3-phosphoethanolamine (n-C14:0) [cytosol]
   MetaNetX MNXR94751

13. 2-Acyl-sn-glycero-3-phosphoethanolamine (n-C14:1) transporter via facilitated diffusion (periplasm) (2AGPE141tipp)
   2-Acyl-sn-glycero-3-phosphoethanolamine (n-C14:1) [periplasm] -> 2-Acyl-sn-glycero-3-phosphoethanolamine (n-C14:1) [cytosol]
   MetaNetX MNXR94752

14. 2-Acyl-sn-glycero-3-phosphoethanolamine (n-C16:0) transporter via facilitated diffusion (periplasm) (2AGPE160tipp)
   2-Acyl-sn-glycero-3-phosphoethanolamine (n-C16:0) [periplasm] -> 2-Acyl-sn-glycero-3-phosphoethanolamine (n-C16:0) [cytosol]
   MetaNetX MNXR94753

15. 2-Acyl-sn-glycero-3-phosphoethanolamine (n-C16:1) transporter via facilitated diffusion (periplasm) (2AGPE161tipp)
   2-Acyl-sn-glycero-3-phosphoethanolamine (n-C16:1) [periplasm] -> 2-Acyl-sn-glycero-3-phosphoethanolamine (n-C16:1) [cytosol]
   MetaNetX MNXR94754

16. 2-Acyl-sn-glycero-3-phosphoethanolamine (n-C18:0) transporter via facilitated diffusion (periplasm) (2AGPE180tipp)
   2-Acyl-sn-glycero-3-phosphoethanolamine (n-C18:0) [periplasm] -> 2-Acyl-sn-glycero-3-phosphoethanolamine (n-C18:0) [cytosol]
   MetaNetX MNXR94755

17. 2-Acyl-sn-glycero-3-phosphoethanolamine (n-C18:1) transporter via facilitated diffusion (periplasm) (2AGPE181tipp)
   2-Acyl-sn-glycero-3-phosphoethanolamine (n-C18:1) [periplasm] -> 2-Acyl-sn-glycero-3-phosphoethanolamine (n-C18:1) [cytosol]
   MetaNetX MNXR94756

18. 2-Acyl-sn-glycero-3-phosphoglycerol (n-C12:0) transporter via facilitated diffusion (periplasm) (2AGPG120tipp)
   2-Acyl-sn-glycero-3-phosphoglycerol (n-C12:0) [periplasm] -> 2-Acyl-sn-glycero-3-phosphoglycerol (n-C12:0) [cytosol]
   MetaNetX MNXR94764

19. 2-Acyl-sn-glycero-3-phosphoglycerol (n-C14:1) transporter via facilitated diffusion (periplasm) (2AGPG141tipp)
   2-Acyl-sn-glycero-3-phosphoglycerol (n-C14:1) [periplasm] -> 2-Acyl-sn-glycero-3-phosphoglycerol (n-C14:1) [cytosol]
   MetaNetX MNXR94766

20. 2-Acyl-sn-glycero-3-phosphoglycerol (n-C16:1) transporter via facilitated diffusion (periplasm) (2AGPG161tipp)
   2-Acyl-sn-glycero-3-phosphoglycerol (n-C16:1) [periplasm] -> 2-Acyl-sn-glycero-3-phosphoglycerol (n-C16:1) [cytosol]
   MetaNetX MNXR94768

21. 2 ketogluconate transporter (2DHGLCNkt_tpp)
   2-Dehydro-D-gluconate [periplasm] + H+ [periplasm] -> 2-Dehydro-D-gluconate [cytosol] + H+ [cytosol]
   MetaNetX MNXR94790

22. Na+/Isovalerate symport (periplasm) (3MBt4pp)
   3-Methylbutanoic acid [periplasm] + Sodium [periplasm] -> 3-Methylbutanoic acid [cytosol] + Sodium [cytosol]
   MetaNetX MNXR94917

23. P-aminobenzoyl glutamate:H+ symporter (4ABZGLUtr)
   4-aminobenzoyl-glutamate [periplasm] + H+ [periplasm] -> 4-aminobenzoyl-glutamate [cytosol] + H+ [cytosol]
   Genes: k141_421_22

24. 4-hydroxybenzoate transport out via antiporter (4HBZt3pp)
   4-Hydroxybenzoate [cytosol] + H+ [periplasm] -> 4-Hydroxybenzoate [periplasm] + H+ [cytosol]
   Genes: k141_172_57

25. 4 Oxopentanoate transport via Na symport (4OXPTNtpp)
   4 Oxopentanoate [periplasm] + Sodium [periplasm] -> 4 Oxopentanoate [cytosol] + Sodium [cytosol]

26. Acetaldehyde reversible transport (periplasm) (ACALDtpp)
   Acetaldehyde [periplasm] <-> Acetaldehyde [cytosol]
   Genes: none (spontaneous)
   MetaNetX MNXR95212

27. N-Acetyl-D-glucosamine transport via PEP:Pyr PTS  (periplasm) (ACGAptspp)
   N-Acetyl-D-glucosamine [periplasm] + Phosphoenolpyruvate [cytosol] -> N-Acetyl-D-glucosamine 6-phosphate [cytosol] + Pyruvate [cytosol]
   Genes: k141_432_203 or (k141_232_21 and k141_232_22) or (k141_232_24 and k141_432_203) or (k141_232_21 and k141_232_22 and k141_232_24)
   MetaNetX MNXR95253

28. Acetate transport in via proton symport (ACt5pp)
   Acetate [periplasm] + 2 H+ [periplasm] -> Acetate [cytosol] + 2 H+ [cytosol]
   Genes: k141_366_18

29. Adenine transport via proton symport (reversible) (periplasm) (ADEt2rpp)
   Adenine [periplasm] + H+ [periplasm] -> Adenine [cytosol] + H+ [cytosol]
   Genes: k141_355_12 or k141_386_84
   Rhea 28719, 28720; MetaNetX MNXR95446

30. Adenosine transport in via proton symport (periplasm) (ADNt2pp)
   Adenosine [periplasm] + H+ [periplasm] -> Adenosine [cytosol] + H+ [cytosol]
   Genes: k141_292_12 or k141_432_166
   Rhea 29987, 29988; MetaNetX MNXR95461

31. AEP transport via ABC system periplasm (AEPabcpp)
   2-Aminoethylphosphonate [periplasm] + ATP [cytosol] + H2O [cytosol] -> 2-Aminoethylphosphonate [cytosol] + ADP [cytosol] + H+ [cytosol] + Phosphate [cytosol]
   Genes: k141_166_6 or (k141_343_11 and k141_343_9)
   Rhea 32775, 32776; MetaNetX MNXR95498

32. D-alanyl-D-alanine (DalaDala) transport via ABC system (periplasm) (ALAALAabcpp)
   D-Alanyl-D-alanine [periplasm] + ATP [cytosol] + H2O [cytosol] -> ADP [cytosol] + D-Alanyl-D-alanine [cytosol] + H+ [cytosol] + Phosphate [cytosol]
   Genes: (k141_232_79 and k141_232_80 and k141_91_10) or (k141_232_79 and k141_232_81 and k141_91_10) or (k141_232_78 and k141_232_79 and k141_232_80 and k141_232_81) or (k141_20_13 and k141_232_78 and k141_232_79 and k141_232_80 and k141_232_81) or (k141_232_77 and k141_232_78 and k141_232_79 and k141_232_80 and k141_232_81) or (k141_232_78 and k141_232_79 and k141_232_80 and k141_232_81 and k141_91_10)
   MetaNetX MNXR95677

33. L-alanine transport via ABC system (periplasm) (ALAabcpp)
   L-Alanine [periplasm] + ATP [cytosol] + H2O [cytosol] -> ADP [cytosol] + L-Alanine [cytosol] + H+ [cytosol] + Phosphate [cytosol]
   Genes: k141_166_8 or (k141_160_8 and k141_166_8)
   MetaNetX MNXR95703

34. L-alanine transport in via sodium symport (periplasm) (ALAt4pp)
   L-Alanine [periplasm] + Sodium [periplasm] -> L-Alanine [cytosol] + Sodium [cytosol]
   Genes: k141_282_6 or k141_326_17
   Rhea 29283, 29284; MetaNetX MNXR95692

35. D-allose transport via ABC system (periplasm) (ALLabcpp)
   D-Allose [periplasm] + ATP [cytosol] + H2O [cytosol] -> ADP [cytosol] + D-Allose [cytosol] + H+ [cytosol] + Phosphate [cytosol]
   Genes: k141_398_82 and k141_98_15
   MetaNetX MNXR95775

36. Ampicilin transport  periplasm (APCtpp)
   Ampicillin [periplasm] -> Ampicillin [cytosol]

37. Arbutin transport via PEP:Pyr PTS (periplasm) (ARBTptspp)
   Arbutin [periplasm] + Phosphoenolpyruvate [cytosol] -> Arbutin 6-phosphate [cytosol] + Pyruvate [cytosol]
   Genes: (k141_232_24 and k141_342_51) or (k141_232_24 and k141_342_52)
   Rhea 34943, 34944; MetaNetX MNXR95932

38. L-arginine transport via ABC system (periplasm) (ARGabcpp), EC 3.6.3.21
   L-Arginine [periplasm] + ATP [cytosol] + H2O [cytosol] -> ADP [cytosol] + L-Arginine [cytosol] + H+ [cytosol] + Phosphate [cytosol]
   Genes: k141_196_148 or k141_293_23 or k141_45_11 or (k141_293_22 and k141_45_11) or (k141_293_23 and k141_452_13) or (k141_312_6 and k141_45_11) or (k141_312_7 and k141_452_13) or (k141_312_7 and k141_45_12)
   Rhea 29879, 29880; MetaNetX MNXR95952

39. L-aspartate transport via ABC system (periplasm) (ASPabcpp), EC 3.6.3.21
   L-Aspartate [periplasm] + ATP [cytosol] + H2O [cytosol] -> ADP [cytosol] + L-Aspartate [cytosol] + H+ [cytosol] + Phosphate [cytosol]
   Genes: (k141_186_44 and k141_293_21) or (k141_293_21 and k141_312_6) or (k141_293_21 and k141_45_12) or (k141_312_6 and k141_312_7) or (k141_312_7 and k141_45_12)
   Rhea 29039, 29040; MetaNetX MNXR96103

40. L-aspartate uptake via facillitated diffusion (ASPtpp)
   L-Aspartate [periplasm] <-> L-Aspartate [cytosol]
   Genes: k141_186_34

41. Succinate:aspartate antiporter (periplasm) (SUCASPtpp)
   L-Aspartate [periplasm] + Succinate [cytosol] <-> L-Aspartate [cytosol] + Succinate [periplasm]
   Genes: k141_431_25 or k141_87_44
   Rhea 29343, 29344; MetaNetX MNXR104611

42. Succinate transport via diffusion in (periplasm) (SUCCt1pp)
   Succinate [periplasm] <-> Succinate [cytosol]
   Genes: k141_186_34

43. Succinate:fumarate antiporter (periplasm) (SUCFUMtpp)
   Fumarate [periplasm] + Succinate [cytosol] <-> Fumarate [cytosol] + Succinate [periplasm]
   Genes: k141_431_25 or k141_87_44
   Rhea 29323, 29324; MetaNetX MNXR104633

44. Fumarate transport via diffusion in (periplasm) (FUMt1pp)
   Fumarate [periplasm] <-> Fumarate [cytosol]
   Genes: k141_186_34

45. Succinate transport via proton symport (2 H) (periplasm) (SUCCt2_2pp)
   2 H+ [periplasm] + Succinate [periplasm] -> 2 H+ [cytosol] + Succinate [cytosol]
   Genes: k141_366_18
   Rhea 29303, 29304; MetaNetX MNXR104620

46. Succinate:malate antiporter (periplasm) (SUCMALtpp)
   L-Malate [periplasm] + Succinate [cytosol] <-> L-Malate [cytosol] + Succinate [periplasm]
   Genes: k141_431_25 or k141_87_44
   Rhea 29327, 29328; MetaNetX MNXR97456

47. Succintate transport via proton symport (3 H) (periplasm) (SUCCt2_3pp)
   3 H+ [periplasm] + Succinate [periplasm] -> 3 H+ [cytosol] + Succinate [cytosol]
   Genes: k141_431_25
   MetaNetX MNXR104621

48. Succinate:D-tartrate antiporter (periplasm) (SUCTARTtpp)
   Succinate [cytosol] + D-tartrate [periplasm] <-> Succinate [periplasm] + D-tartrate [cytosol]
   Genes: k141_431_25
   Rhea 34763, 34764; MetaNetX MNXR104642

49. D Tartrate facilitated transport periplasm (TARTRDtpp)
   D-tartrate [periplasm] <-> D-tartrate [cytosol]
   Genes: k141_446_8
   Rhea 35199, 35200; MetaNetX MNXR104722

50. Aspartate transport via proton symport (2 H) (periplasm) (ASPt2_2pp)
   L-Aspartate [periplasm] + 2 H+ [periplasm] -> L-Aspartate [cytosol] + 2 H+ [cytosol]
   Genes: k141_366_18
   Rhea 29287, 29288; MetaNetX MNXR96104

51. L-asparate transport via proton symport (3 H) (periplasm) (ASPt2_3pp)
   L-Aspartate [periplasm] + 3 H+ [periplasm] -> L-Aspartate [cytosol] + 3 H+ [cytosol]
   Genes: k141_431_25
   MetaNetX MNXR96105

52. Bicarbonate transport via ABC system (periplasm) (BCT1_syn)
   ATP [cytosol] + H2O [cytosol] + Bicarbonate [periplasm] -> ADP [cytosol] + H+ [cytosol] + Bicarbonate [cytosol] + Phosphate [cytosol]
   Genes: k141_31_77 and k141_386_32
   MetaNetX MNXR96227

53. Butyrate transport via sodium symport (periplasm) (BUTt4pp)
   Butyrate (n-C4:0) [periplasm] + Sodium [periplasm] -> Butyrate (n-C4:0) [cytosol] + Sodium [cytosol]
   MetaNetX MNXR96354

54. Benzoate transport in via proton symport  2H (BZt2_pp)
   Benzoate [periplasm] + 2 H+ [periplasm] -> Benzoate [cytosol] + 2 H+ [cytosol]
   Genes: k141_366_18

55. Calcium transport via ABC system (periplasm) (CA2abcpp), EC 3.6.3.8
   ATP [cytosol] + Calcium [periplasm] + H2O [cytosol] -> ADP [cytosol] + Calcium [cytosol] + H+ [cytosol] + Phosphate [cytosol]
   Genes: k141_3_116
   Rhea 18105, 18106; MetaNetX MNXR96434

56. Cellobiose transport via PEPPyr PTS (CELBpts)
   Cellobiose [extracellular space] + Phosphoenolpyruvate [cytosol] -> 6-Phospho-beta-D-glucosyl-(1,4)-D-glucose [cytosol] + Pyruvate [cytosol]
   Genes: (k141_232_23 and k141_232_24) or (k141_232_24 and k141_342_51) or (k141_232_23 and k141_232_24 and k141_421_7) or (k141_232_24 and k141_421_2 and k141_421_8) or (k141_232_24 and k141_421_7 and k141_421_8) or (k141_232_23 and k141_232_24 and k141_421_7 and k141_421_8) or (k141_232_23 and k141_232_24 and k141_421_2 and k141_421_7 and k141_421_8)
   MetaNetX MNXR96586

57. L-Cysteinylglycine (Cys-Gly) transport via ABC system (periplasm) (CGLYabcpp)
   ATP [cytosol] + Cys Gly [periplasm] + H2O [cytosol] -> ADP [cytosol] + Cys Gly [cytosol] + H+ [cytosol] + Phosphate [cytosol]
   Genes: (k141_232_78 and k141_232_79 and k141_232_80 and k141_232_81) or (k141_20_13 and k141_232_78 and k141_232_79 and k141_232_80 and k141_232_81) or (k141_232_77 and k141_232_78 and k141_232_79 and k141_232_80 and k141_232_81) or (k141_232_78 and k141_232_79 and k141_232_80 and k141_232_81 and k141_91_10)
   MetaNetX MNXR96656

58. Choline transport via ABC system (periplasm) (CHLabcpp)
   ATP [cytosol] + Choline [periplasm] + H2O [cytosol] -> ADP [cytosol] + Choline [cytosol] + H+ [cytosol] + Phosphate [cytosol]
   Genes: k141_432_163 or k141_56_31 or k141_91_30 or (k141_56_31 and k141_56_32)
   Rhea 38715, 38716; MetaNetX MNXR96691

59. Chitobiose transport via PEP:Pyr PTS (periplasm) (CHTBSptspp)
   N,N'-diacetylchitobiose [periplasm] + Phosphoenolpyruvate [cytosol] -> Diacetylchitobiose-6-phosphate [cytosol] + Pyruvate [cytosol]
   Genes: k141_232_24 or (k141_232_24 and k141_421_7 and k141_421_8)
   MetaNetX MNXR138170

60. Chloramphenicol transport via diffusion  periplasm to cytosol (CMt2ppi)
   Chloramphenicol [periplasm] -> Chloramphenicol [cytosol]

61. CO2 transporter via diffusion (periplasm) (CO2tpp)
   CO2 [periplasm] <-> CO2 [cytosol]
   Genes: none (spontaneous)
   MetaNetX MNXR96810

62. Creatine transport via proton symport  reversible  periplasm (CREATtpp)
   Creatine cytosol [periplasm] + H+ [periplasm] -> Creatine cytosol [cytosol] + H+ [cytosol]

63. L-carnitine transport via ABC system (periplasm) (CRNabcpp)
   ATP [cytosol] + L-Carnitine [periplasm] + H2O [cytosol] -> ADP [cytosol] + L-Carnitine [cytosol] + H+ [cytosol] + Phosphate [cytosol]
   Genes: k141_56_31 or (k141_56_31 and k141_56_32)
   Rhea 38719, 38720; MetaNetX MNXR96905

64. Copper transport via ABC system (periplasm) (CUabcpp), EC 3.6.3.4
   ATP [cytosol] + Copper [periplasm] + H2O [cytosol] -> ADP [cytosol] + Copper [cytosol] + H+ [cytosol] + Phosphate [cytosol]
   Genes: k141_342_38 or (k141_3_75 and k141_3_76 and k141_3_77)
   Rhea 10376, 10377; MetaNetX MNXR96952

65. Cytidine transport in via proton symport (periplasm) (CYTDt2pp)
   Cytidine [periplasm] + H+ [periplasm] -> Cytidine [cytosol] + H+ [cytosol]
   Genes: k141_292_12
   Rhea 29983, 29984; MetaNetX MNXR97044

66. Deoxyadenosine transport in via proton symport (periplasm) (DADNt2pp)
   Deoxyadenosine [periplasm] + H+ [periplasm] -> Deoxyadenosine [cytosol] + H+ [cytosol]
   Genes: k141_292_12 or k141_432_166
   Rhea 29979, 29980; MetaNetX MNXR97080

67. D-alanine transport via ABC peptide transporter (DALAabcpp)
   D-Alanine [periplasm] + ATP [cytosol] + H2O [cytosol] -> ADP [cytosol] + D-Alanine [cytosol] + H+ [cytosol] + Phosphate [cytosol]
   Genes: k141_200_27

68. Deoxycytidine transport in via proton symport (periplasm) (DCYTt2pp)
   Deoxycytidine [periplasm] + H+ [periplasm] -> Deoxycytidine [cytosol] + H+ [cytosol]
   Genes: k141_292_12 or k141_432_166
   Rhea 29975, 29976; MetaNetX MNXR97209

69. 2-dehydro-3-deoxy-D-gluconate transport via proton symport, reversible (periplasm) (DDGLCNt2rpp)
   2-Dehydro-3-deoxy-D-gluconate [periplasm] + H+ [periplasm] -> 2-Dehydro-3-deoxy-D-gluconate [cytosol] + H+ [cytosol]
   Genes: k141_293_16
   Rhea 29943, 29944; MetaNetX MNXR138207

70. Deoxyguanosine transport in via proton symport (periplasm) (DGSNt2pp)
   Deoxyguanosine [periplasm] + H+ [periplasm] -> Deoxyguanosine [cytosol] + H+ [cytosol]
   Genes: k141_292_12
   MetaNetX MNXR97325

71. Deoxyinosine transport in via proton symport (periplasm) (DINSt2pp)
   Deoxyinosine [periplasm] + H+ [periplasm] -> Deoxyinosine [cytosol] + H+ [cytosol]
   Genes: k141_292_12
   Rhea 29971, 29972; MetaNetX MNXR97465

72. Deoxy D ribose transport via proton symport periplasm (DRIBtpp)
   Deoxyribose [periplasm] + H+ [periplasm] -> Deoxyribose [cytosol] + H+ [cytosol]
   Genes: k141_455_16
   MetaNetX MNXR97784

73. Deoxyuridine transport in via proton symport (periplasm) (DURIt2pp)
   Deoxyuridine [periplasm] + H+ [periplasm] -> Deoxyuridine [cytosol] + H+ [cytosol]
   Genes: k141_292_12 or k141_432_166
   Rhea 29967, 29968; MetaNetX MNXR97820

74. 1-deoxy-d-xyluose transport (DXYLUDtpp)
   1-deoxy-D-xylulose [periplasm] + H+ [periplasm] -> 1-deoxy-D-xylulose [cytosol] + H+ [cytosol]
   MetaNetX MNXR97834

75. D-lactate transport via proton symport (periplasm) (D_LACt2pp)
   H+ [periplasm] + D-Lactate [periplasm] -> H+ [cytosol] + D-Lactate [cytosol]
   Genes: k141_199_16
   MetaNetX MNXR97838

76. Ethanolamine transport in via proton symport (ETHAt2pp)
   Ethanolamine [periplasm] + H+ [periplasm] -> Ethanolamine [cytosol] + H+ [cytosol]
   Genes: k141_393_2
   MetaNetX MNXR97975

77. Ethanol reversible transport via diffusion (periplasm) (ETOHtrpp)
   Ethanol [periplasm] <-> Ethanol [cytosol]
   Genes: none (spontaneous)
   Rhea 35267, 35268; MetaNetX MNXR97980

78. Fatty-acid--CoA ligase (pentanoate / valerate transport via vectoral Co-A coupling) (FACOAL50t2pp)
   ATP [cytosol] + CoA [cytosol] + H+ [periplasm] + Pentanoate [periplasm] -> AMP [cytosol] + H+ [cytosol] + Diphosphate [cytosol] + Pentanoyl-CoA [cytosol]
   Genes: k141_327_5 or k141_7_3
   MetaNetX MNXR99203

79. FAD transporter, periplasm (FADt)
   FAD [cytosol] -> FAD [periplasm]
   Genes: k141_31_44

80. Formaldehyde transport via diffusion (periplasm) (FALDtpp)
   Formaldehyde [periplasm] <-> Formaldehyde [cytosol]
   Genes: none (spontaneous)
   MetaNetX MNXR99238

81. Iron (III) transport via ABC system (GTP) (periplasm) (FE3Gabcpp)
   Iron (Fe3+) [periplasm] + GTP [cytosol] + H2O [cytosol] -> Iron (Fe3+) [cytosol] + GDP [cytosol] + H+ [cytosol] + Phosphate [cytosol]
   Genes: k141_386_24
   MetaNetX MNXR99513

82. Enterochelin transport2 via ABC system periplasm (FEENTER2tpp)
   ATP [cytosol] + Enterochelin [cytosol] + H2O [cytosol] -> ADP [cytosol] + Enterochelin [periplasm] + H+ [cytosol] + Phosphate [cytosol]
   Genes: k141_386_143 or k141_452_136
   MetaNetX MNXR99542

83. FMN transporter, periplasm (FMNt)
   FMN C17H19N4O9P [cytosol] -> FMN C17H19N4O9P [periplasm]
   Genes: k141_31_44

84. Fructose transport via PEP:Pyr PTS (f6p generating) (periplasm) (FRUpts2pp)
   D-Fructose [periplasm] + Phosphoenolpyruvate [cytosol] -> D-Fructose 6-phosphate [cytosol] + Pyruvate [cytosol]
   Genes: (k141_330_2 and k141_330_3 and k141_330_4) or (k141_232_24 and k141_330_2 and k141_330_3 and k141_330_4)
   MetaNetX MNXR99662

85. D-fructose transport via PEP:Pyr PTS (periplasm) (FRUptspp)
   D-Fructose [periplasm] + Phosphoenolpyruvate [cytosol] -> D-Fructose 1-phosphate [cytosol] + Pyruvate [cytosol]
   Genes: k141_282_132 or (k141_232_24 and k141_282_132)
   MetaNetX MNXR99661

86. L-fucose transport via proton symport (periplasm) (FUCtpp)
   L-Fucose [periplasm] + H+ [periplasm] -> L-Fucose [cytosol] + H+ [cytosol]
   Genes: k141_165_11
   MetaNetX MNXR99703

87. Fumarate transport via proton symport (2 H) (periplasm) (FUMt2_2pp)
   Fumarate [periplasm] + 2 H+ [periplasm] -> Fumarate [cytosol] + 2 H+ [cytosol]
   Genes: k141_366_18
   Rhea 29331, 29332; MetaNetX MNXR99711

88. Fumarate transport via proton symport (3 H) (periplasm) (FUMt2_3pp)
   Fumarate [periplasm] + 3 H+ [periplasm] -> Fumarate [cytosol] + 3 H+ [cytosol]
   Genes: k141_431_25 or k141_87_44
   MetaNetX MNXR99712

89. Sn-glycerol-3-phosphocholine transport via ABC system (periplasm) (G3PCabcpp)
   ATP [cytosol] + Sn-Glycero-3-phosphocholine [periplasm] + H2O [cytosol] -> ADP [cytosol] + Sn-Glycero-3-phosphocholine [cytosol] + H+ [cytosol] + Phosphate [cytosol]
   Genes: (k141_196_53 and k141_312_4 and k141_421_27 and k141_421_28) or (k141_312_4 and k141_421_27 and k141_421_28 and k141_421_29)
   MetaNetX MNXR99873

90. Sn-glycerol-3-phosphoethanolamine transport via ABC system (periplasm) (G3PEabcpp)
   ATP [cytosol] + Sn-Glycero-3-phosphoethanolamine [periplasm] + H2O [cytosol] -> ADP [cytosol] + Sn-Glycero-3-phosphoethanolamine [cytosol] + H+ [cytosol] + Phosphate [cytosol]
   Genes: (k141_196_53 and k141_312_4 and k141_421_27 and k141_421_28) or (k141_312_4 and k141_421_27 and k141_421_28 and k141_421_29)
   MetaNetX MNXR99883

91. Sn-glycerol-3-phosphoglycerol transport via ABC system (periplasm) (G3PGabcpp)
   ATP [cytosol] + Glycerophosphoglycerol [periplasm] + H2O [cytosol] -> ADP [cytosol] + Glycerophosphoglycerol [cytosol] + H+ [cytosol] + Phosphate [cytosol]
   Genes: (k141_196_53 and k141_312_4 and k141_421_27 and k141_421_28) or (k141_312_4 and k141_421_27 and k141_421_28 and k141_421_29)
   MetaNetX MNXR99885

92. Sn-glycerol-3-phosphoethanolamine transport via ABC system (periplasm) (G3PIabcpp)
   ATP [cytosol] + Sn-Glycero-3-phospho-1-inositol [periplasm] + H2O [cytosol] -> ADP [cytosol] + Sn-Glycero-3-phospho-1-inositol [cytosol] + H+ [cytosol] + Phosphate [cytosol]
   Genes: (k141_196_53 and k141_312_4 and k141_421_27 and k141_421_28) or (k141_312_4 and k141_421_27 and k141_421_28 and k141_421_29)
   MetaNetX MNXR99887

93. Sn-glycerol-3-phosphoserine transport via ABC system (periplasm) (G3PSabcpp)
   ATP [cytosol] + Glycerophosphoserine [periplasm] + H2O [cytosol] -> ADP [cytosol] + Glycerophosphoserine [cytosol] + H+ [cytosol] + Phosphate [cytosol]
   Genes: (k141_196_53 and k141_312_4 and k141_421_27 and k141_421_28) or (k141_312_4 and k141_421_27 and k141_421_28 and k141_421_29)
   MetaNetX MNXR99892

94. D-galactarte transport via proton symport, reversible (periplasm) (GALCTt2rpp)
   D-Galactarate [periplasm] + H+ [periplasm] -> D-Galactarate [cytosol] + H+ [cytosol]
   Genes: k141_12_16
   MetaNetX MNXR99962

95. D-galactose transport via ABC system (periplasm) (GALabcpp), EC 3.6.3.17
   ATP [cytosol] + D-Galactose [periplasm] + H2O [cytosol] -> ADP [cytosol] + D-Galactose [cytosol] + H+ [cytosol] + Phosphate [cytosol]
   Genes: k141_16_8 or k141_398_82
   MetaNetX MNXR100023

96. D-glucuronate transport via proton symport, reversible (periplasm) (GLCURt2rpp)
   D-Glucuronate [periplasm] + H+ [periplasm] -> D-Glucuronate [cytosol] + H+ [cytosol]
   Genes: k141_293_16
   Rhea 28955, 28956; MetaNetX MNXR100234

97. D-glucose transport via ABC system (periplasm) (GLCabcpp), EC 3.6.3.17
   ATP [cytosol] + D-Glucose [periplasm] + H2O [cytosol] -> ADP [cytosol] + D-Glucose [cytosol] + H+ [cytosol] + Phosphate [cytosol]
   Genes: k141_16_8 or k141_398_82 or (k141_196_53 and k141_312_4 and k141_3_6)
   MetaNetX MNXR100236

98. D-glucose transport via PEP:Pyr PTS (periplasm) (GLCptspp)
   D-Glucose [periplasm] + Phosphoenolpyruvate [cytosol] -> D-Glucose 6-phosphate [cytosol] + Pyruvate [cytosol]
   Genes: k141_232_22 or (k141_232_21 and k141_232_22) or (k141_232_22 and k141_232_24) or (k141_232_21 and k141_232_22 and k141_232_24) or (k141_232_22 and k141_232_24 and k141_345_38) or (k141_330_2 and k141_330_3 and k141_330_4) or (k141_232_24 and k141_330_2 and k141_330_3 and k141_330_4)
   MetaNetX MNXR100237

99. D-glucose transport in via proton symport (periplasm) (GLCt2pp)
   D-Glucose [periplasm] + H+ [periplasm] -> D-Glucose [cytosol] + H+ [cytosol]
   Genes: k141_321_5
   MetaNetX MNXR100238

100. L-glutamine transport via ABC system (periplasm) (GLNabcpp), EC 3.6.3.21
   ATP [cytosol] + L-Glutamine [periplasm] + H2O [cytosol] -> ADP [cytosol] + L-Glutamine [cytosol] + H+ [cytosol] + Phosphate [cytosol]
   Genes: (k141_312_7 and k141_452_13) or (k141_452_13 and k141_452_14) or (k141_452_13 and k141_452_14 and k141_45_13)
   Rhea 29895, 29896; MetaNetX MNXR100258

101. 4-aminobutyrate/glutamate antiport (periplasm) (GLUABUTt7pp)
   4-Aminobutanoate [cytosol] + L-Glutamate [periplasm] <-> 4-Aminobutanoate [periplasm] + L-Glutamate [cytosol]
   Genes: k141_86_1
   Rhea 28919, 28920; MetaNetX MNXR100276

102. L-glutamate transport via ABC system (periplasm) (GLUabcpp), EC 3.6.3.21
   ATP [cytosol] + L-Glutamate [periplasm] + H2O [cytosol] -> ADP [cytosol] + L-Glutamate [cytosol] + H+ [cytosol] + Phosphate [cytosol]
   Genes: (k141_186_44 and k141_293_21) or (k141_293_21 and k141_312_6) or (k141_293_21 and k141_45_12) or (k141_312_6 and k141_312_7) or (k141_312_7 and k141_45_12)
   Rhea 29035, 29036; MetaNetX MNXR100299

103. Na+/glutamate symport (periplasm) (GLUt4pp)
   L-Glutamate [periplasm] + Sodium [periplasm] -> L-Glutamate [cytosol] + Sodium [cytosol]
   Genes: k141_421_63
   Rhea 29031, 29032; MetaNetX MNXR100285

104. Sn-Glycerol 2-phosphate transport via ABC system (periplasm) (GLYC2Pabcpp)
   ATP [cytosol] + Glycerol 2-phosphate [periplasm] + H2O [cytosol] -> ADP [cytosol] + Glycerol 2-phosphate [cytosol] + H+ [cytosol] + Phosphate [cytosol]
   Genes: k141_312_4 and k141_421_27 and k141_421_28 and k141_421_29
   Rhea 34759, 34760; MetaNetX MNXR100318

105. Sn-Glycerol 3-phosphate transport via ABC system (periplasm) (GLYC3Pabcpp), EC 3.6.3.20
   ATP [cytosol] + Glycerol 3-phosphate [periplasm] + H2O [cytosol] -> ADP [cytosol] + Glycerol 3-phosphate [cytosol] + H+ [cytosol] + Phosphate [cytosol]
   Genes: (k141_196_53 and k141_312_4 and k141_421_27 and k141_421_28) or (k141_312_4 and k141_421_27 and k141_421_28 and k141_421_29)
   Rhea 21668, 21669; MetaNetX MNXR100320

106. Glycolate transport via proton symport, reversible (periplasm) (GLYCLTt2rpp)
   Glycolate [periplasm] + H+ [periplasm] -> Glycolate [cytosol] + H+ [cytosol]
   Genes: k141_199_16
   Rhea 29411, 29412; MetaNetX MNXR100334

107. Glycerol transport via channel (periplasm) (GLYCtpp)
   Glycerol [cytosol] <-> Glycerol [periplasm]
   Genes: none (spontaneous)
   Rhea 29675, 29676; MetaNetX MNXR100343

108. Glycine transport in via sodium symport (periplasm) (GLYt4pp)
   Glycine [periplasm] + Sodium [periplasm] -> Glycine [cytosol] + Sodium [cytosol]
   Genes: k141_282_6 or k141_326_17
   MetaNetX MNXR100351

109. Guanosine transport in via proton symport (periplasm) (GSNt2pp)
   Guanosine [periplasm] + H+ [periplasm] -> Guanosine [cytosol] + H+ [cytosol]
   Genes: k141_292_12
   MetaNetX MNXR100434

110. Guanine transport in via proton symport (periplasm) (GUAt2pp)
   Guanine [periplasm] + H+ [periplasm] -> Guanine [cytosol] + H+ [cytosol]
   Genes: k141_355_12 or k141_386_84 or k141_421_46
   MetaNetX MNXR100466

111. Guanine transport via diffusion (periplasm) (GUAtpp)
   Guanine [periplasm] <-> Guanine [cytosol]
   Genes: k141_355_12 or k141_386_84
   MetaNetX MNXR100465

112. H2O transport via diffusion (periplasm) (H2Otpp)
   H2O [periplasm] <-> H2O [cytosol]
   Genes: none (spontaneous)
   Rhea 29667, 29668; MetaNetX MNXR98641

113. Hydrogen transport diffusion (periplasm) (H2tpp)
   Hydrogen [periplasm] <-> Hydrogen [cytosol]
   Genes: (k141_196_182 and k141_196_190 and k141_196_191) (can also be spontaneous)
   MetaNetX MNXR100495

114. Mercury  Hg2  transport via diffusion  periplasm to cytoplasm (HG2tppi)
   Mercury charged 2 [periplasm] -> Mercury charged 2 [cytosol]

115. L-histidine transport via ABC system (periplasm) (HISabcpp), EC 3.6.3.21
   ATP [cytosol] + H2O [cytosol] + L-Histidine [periplasm] -> ADP [cytosol] + H+ [cytosol] + L-Histidine [cytosol] + Phosphate [cytosol]
   Genes: k141_166_8 or k141_196_148 or k141_45_11 or (k141_293_22 and k141_45_11) or (k141_312_7 and k141_45_12)
   Rhea 29891, 29892; MetaNetX MNXR100644

116. Hypoxanthine transport in via proton symport (periplasm) (HXANt2pp)
   H+ [periplasm] + Hypoxanthine [periplasm] -> H+ [cytosol] + Hypoxanthine [cytosol]
   Genes: k141_386_84
   MetaNetX MNXR100748

117. Hypoxanthine transport (periplasm) (HYXNtpp)
   Hypoxanthine [periplasm] <-> Hypoxanthine [cytosol]
   Genes: k141_386_84
   MetaNetX MNXR100749

118. Indole transport via proton symport, irreversible (periplasm) (INDOLEt2pp)
   H+ [periplasm] + Indole [periplasm] -> H+ [cytosol] + Indole [cytosol]
   Genes: k141_361_15 or (k141_210_10 and k141_361_15)
   Rhea 29227, 29228; MetaNetX MNXR100835

119. Inosine transport in via proton symport (periplasm) (INSt2pp)
   H+ [periplasm] + Inosine [periplasm] -> H+ [cytosol] + Inosine [cytosol]
   Genes: k141_292_12
   Rhea 29963, 29964; MetaNetX MNXR100850

120. L-cysteate transport via ABC system (periplasm) (LCYSTabcpp)
   L-Cysteate [periplasm] + ATP [cytosol] + H2O [cytosol] -> L-Cysteate [cytosol] + ADP [cytosol] + H+ [cytosol] + Phosphate [cytosol]
   Genes: k141_386_32 or k141_69_37
   MetaNetX MNXR101033

121. L-Lyxose transport via proton symport (periplasm) (LYXt2pp)
   H+ [periplasm] + L-Lyxose [periplasm] -> H+ [cytosol] + L-Lyxose [cytosol]
   Genes: k141_276_8
   MetaNetX MNXR101271

122. L-lactate reversible transport via proton symport (periplasm) (L_LACt2rpp)
   H+ [periplasm] + L-Lactate [periplasm] -> H+ [cytosol] + L-Lactate [cytosol]
   Genes: k141_199_16
   Rhea 29415, 29416; MetaNetX MNXR101277

123. D-Malate transport via proton symport (2 H) (periplasm) (MALDt2_2pp)
   2 H+ [periplasm] + D-Malate [periplasm] -> 2 H+ [cytosol] + D-Malate [cytosol]
   Genes: k141_366_18
   Rhea 28715, 28716; MetaNetX MNXR101340

124. Maltohexaose transport via ABC system (periplasm) (MALTHXabcpp)
   ATP [cytosol] + H2O [cytosol] + Maltohexaose [periplasm] -> ADP [cytosol] + H+ [cytosol] + Maltohexaose [cytosol] + Phosphate [cytosol]
   Genes: (k141_196_5 and k141_196_6 and k141_312_4) or (k141_196_5 and k141_312_4 and k141_69_41)
   MetaNetX MNXR101353

125. Maltose transport via ABC system (periplasm) (MALTabcpp), EC 3.6.3.19
   ATP [cytosol] + H2O [cytosol] + Maltose [periplasm] -> ADP [cytosol] + H+ [cytosol] + Maltose [cytosol] + Phosphate [cytosol]
   Genes: (k141_196_5 and k141_196_6 and k141_312_4) or (k141_196_5 and k141_312_4 and k141_69_41)
   Rhea 22132, 22133; MetaNetX MNXR101362

126. Maltose transport via PEP:Pyr PTS (periplasm) (MALTptspp)
   Maltose [periplasm] + Phosphoenolpyruvate [cytosol] -> Maltose 6'-phosphate [cytosol] + Pyruvate [cytosol]
   Genes: k141_232_22 or (k141_232_22 and k141_232_24) or (k141_232_22 and k141_232_24 and k141_345_38)
   MetaNetX MNXR101363

127. Malate transport via proton symport (2 H) (periplasm) (MALt2_2pp)
   2 H+ [periplasm] + L-Malate [periplasm] -> 2 H+ [cytosol] + L-Malate [cytosol]
   Genes: k141_366_18
   Rhea 29339, 29340; MetaNetX MNXR101370

128. Malate transport via proton symport (3 H) (periplasm) (MALt2_3pp)
   3 H+ [periplasm] + L-Malate [periplasm] -> 3 H+ [cytosol] + L-Malate [cytosol]
   Genes: k141_431_25
   MetaNetX MNXR101371

129. 2-O-alpha-mannosyl-D-glycerate transport via PEP:Pyr PTS (periplasm) (MANGLYCptspp)
   2(alpha-D-Mannosyl)-D-glycerate [periplasm] + Phosphoenolpyruvate [cytosol] -> 2(alpha-D-Mannosyl-6-phosphate)-D-glycerate [cytosol] + Pyruvate [cytosol]
   Genes: k141_232_24 and k141_282_132
   MetaNetX MNXR101394

130. D-mannose transport via PEP:Pyr PTS (periplasm) (MANptspp)
   D-Mannose [periplasm] + Phosphoenolpyruvate [cytosol] -> D-Mannose 6-phosphate [cytosol] + Pyruvate [cytosol]
   Genes: (k141_330_2 and k141_330_3 and k141_330_4) or (k141_232_24 and k141_330_2 and k141_330_3 and k141_330_4)
   MetaNetX MNXR101401

131. Melibiose transport in via symport (periplasm) (MELIBt2pp)
   H+ [periplasm] + Melibiose [periplasm] -> H+ [cytosol] + Melibiose [cytosol]
   Genes: k141_196_58 or k141_366_131
   MetaNetX MNXR138587

132. Methanol reversible transport via diffusion (periplasm) (MEOHtrpp)
   Methanol [periplasm] <-> Methanol [cytosol]
   Genes: none (spontaneous)
   Rhea 34871, 34872; MetaNetX MNXR101464

133. D-methionine transport via ABC system (periplasm) (METDabcpp)
   ATP [cytosol] + H2O [cytosol] + D-Methionine [periplasm] -> ADP [cytosol] + H+ [cytosol] + D-Methionine [cytosol] + Phosphate [cytosol]
   Genes: (k141_196_148 and k141_196_149) or (k141_186_43 and k141_186_44 and k141_186_45) or (k141_186_45 and k141_196_149 and k141_196_150) or (k141_196_148 and k141_196_149 and k141_196_150)
   Rhea 29767, 29768; MetaNetX MNXR101472

134. 1-O-methyl-Beta-D-glucuronate transport via proton symport (periplasm) (METGLCURt2pp)
   H+ [periplasm] + 1-O-methyl-Beta-D-glucuronate [periplasm] -> H+ [cytosol] + 1-O-methyl-Beta-D-glucuronate [cytosol]
   Genes: k141_442_8